One subsystem of AGORA2 Salmonella enterica subsp enterica serovar Typhimurium str STm4, a genome-scale metabolic model of Salmonella enterica subsp enterica serovar Typhimurium str STm4, version 2.01: 16 reactions and 28 genes.

1. 5-Hydroxy-L-Tryptophan Decarboxy-Lyase, EC 4.1.1.28
   5-hydroxy-L-tryptophan + H+ => CO2 + Serotonin  (cytosol)
   Genes: B574_RS29035 or WP_001005548.1
   MetaNetX MNXR95078

2. 5-Hydroxykynurenamine Decarboxy-Lyase, EC 4.1.1.28
   5-hydroxykynurenine + H+ => 5-Hydroxykynurenamine + CO2  (cytosol)
   Genes: B574_RS29035 or WP_001005548.1
   MetaNetX MNXR279

3. Acetyl Coenzyme A C-Acetyltransferase, EC 2.3.1.9
   2 Acetyl-CoA <=> Acetoacetyl-CoA + CoA  (cytosol)
   Genes: (B574_RS46430 or WP_001248125.1 or WP_000438778.1 or B574_RS47215) or (B574_RS46430 or WP_000665977.1 or B574_RS49990 or B574_RS47215)
   Rhea 21039; KEGG R00238; MetaNetX MNXR95194

4. anthranilate synthase, EC 4.1.3.27
   chorismate + L-glutamine => anthranilate + L-glutamate + H+ + Pyruvate  (cytosol)
   Genes: 1218146.3.1717_1.peg or 1218146.3.1718_2_5.peg
   MetaNetX MNXR32743

5. anthranilate phosphoribosyltransferase, EC 2.4.2.18
   anthranilate + 5-Phospho-alpha-D-ribose 1-diphosphate => Diphosphate + N-(5-Phospho-D-ribosyl)anthranilate  (cytosol)
   Genes: 1218146.3.1718_2_5.peg
   MetaNetX MNXR68365

6. phosphoribosylanthranilate isomerase, EC 5.3.1.24
   N-(5-Phospho-D-ribosyl)anthranilate <=> 1-(2-Carboxyphenylamino)-1-deoxy-D-ribulose 5-phosphate  (cytosol)
   Genes: 1218146.3.1719_9_6.peg
   MetaNetX MNXR4422

7. indole-3-glycerol-phosphate synthase, EC 4.1.1.48
   1-(2-Carboxyphenylamino)-1-deoxy-D-ribulose 5-phosphate + H+ => C-(3-Indolyl)-glycerol 3-phosphate + CO2 + H2O  (cytosol)
   Genes: 1218146.3.1719_9_6.peg
   MetaNetX MNXR3091

8. tryptophan synthase (indoleglycerol phosphate), EC 4.2.1.20
   C-(3-Indolyl)-glycerol 3-phosphate + L-serine => Glyceraldehyde 3-phosphate + H2O + L-tryptophan  (cytosol)
   Genes: 1218146.3.1720_11.peg or 1218146.3.1721_10.peg
   MetaNetX MNXR7565

9. (1S,2R)-1-C-(indol-3-yl)glycerol 3-phosphate, EC 4.2.1.20
   C-(3-Indolyl)-glycerol 3-phosphate <=> Glyceraldehyde 3-phosphate + Indole  (cytosol)
   Genes: (B574_RS42140 and B574_RS42135) or B574_RS39805
   MetaNetX MNXR9546

10. tryptophan synthase (indole), EC 4.2.1.122, 4.2.1.20
   Indole + L-serine => H2O + L-tryptophan  (cytosol)
   Genes: (B574_RS42135 and B574_RS42140) or B574_RS39805

11. L-Tryptophan Decarboxy-Lyase, EC 4.1.1.28
   H+ + L-tryptophan => CO2 + Tryptamine  (cytosol)
   Genes: WP_001005548.1 or B574_RS29035
   Rhea 30342; KEGG R00685; MetaNetX MNXR101250

12. anthranilate synthase 2, EC 4.1.3.27
   chorismate + Ammonium => anthranilate + H2O + H+ + Pyruvate  (cytosol)
   Genes: (B574_RS42155 and B574_RS42150) or (B574_RS39785 or WP_000052224.1)
   MetaNetX MNXR81688

13. 5-(2-Formylethyl)-4,6-dihydroxypicolinate: NADP+ Oxidoreductase
   5-(beta-Formylethyl)-4,6-dihydroxypicolinate + H2O + NADP+ <=> 5-(beta-Carboxyethyl)-4,6-dihydroxypicolinate + 2 H+ + NADPH  (cytosol)
   Genes: B574_RS35275 or WP_000799940.1 or WP_001289141.1

14. 5-(2-Formylethyl)-4,6-dihydroxypicolinate: NAD+ Oxidoreductase
   5-(beta-Formylethyl)-4,6-dihydroxypicolinate + H2O + NAD+ <=> 5-(beta-Carboxyethyl)-4,6-dihydroxypicolinate + 2 H+ + NADH  (cytosol)
   Genes: B574_RS35275 or WP_000799940.1 or WP_001289141.1

15. Catalase, EC 1.11.1.6
   2 3-hydroxyanthranilate + 4 O2 => Cinnavalininate + 2 Hydrogen peroxide + 4 H+ + 2 superoxide  (cytosol)
   Genes: B574_RS32965 or WP_000488349.1 or WP_000019119.1 or B574_RS28975
   KEGG R02670

16. Picolinic Acid Decarboxylase, EC 4.1.1.45
   cis,cis-2-amino-3-(3-oxoprop-1-enyl)but-2-enedioate + H+ => 2-aminomuconate 6-semialdehyde(1-) + CO2  (cytosol)
   Genes: WP_001265689.1
   Rhea 16560; KEGG R04323; MetaNetX MNXR102410

Subsystem: Tryptophan metabolism